Citric Acid Cycle in an organism or community that the file does not name
Subsystem of P1_G12 (Mvgnu/glyclact), a genome-scale metabolic model of an organism or community that the file does not name. It holds 13 reactions and 23 genes.
The model file names no subsystems; reactions are grouped by the subsystem or pathway that their identifiers have in BiGG, VMH, KEGG or MetaCyc, so a group may be only a fragment of its pathway.

1. Fumarate reductase, EC 1.3.99.1
   2-Demethylmenaquinol 8 + Fumarate -> 2-Demethylmenaquinone 8 + Succinate  (cytosol)
   Genes: KJGGLKMO_03806 or (KJGGLKMO_03806 and KJGGLKMO_03807 and KJGGLKMO_03808 and KJGGLKMO_03809)

2. Succinyl-CoA synthetase (ADP-forming), EC 6.2.1.5
   ATP + CoA + Succinate <-> ADP + Phosphate + Succinyl-CoA  (cytosol)
   Genes: KJGGLKMO_03032 or (KJGGLKMO_03031 and KJGGLKMO_03032)

3. Fumarase, EC 4.2.1.2
   Fumarate + H2O <-> L-Malate  (cytosol)
   Genes: KJGGLKMO_00478 or KJGGLKMO_00479 or KJGGLKMO_04338

4. Malate dehydrogenase, EC 1.1.1.299, 1.1.1.37
   L-Malate + NAD+ <-> H+ + NADH + Oxaloacetate  (cytosol)
   Genes: KJGGLKMO_03122 or KJGGLKMO_04162

5. Citrate synthase, EC 2.3.3.1, 2.3.3.16, 2.3.3.3
   Acetyl-CoA + H2O + Oxaloacetate -> Citrate + CoA + H+  (cytosol)
   Genes: KJGGLKMO_03024

6. Aconitase (half-reaction A, Citrate hydro-lyase), EC 4.2.1.3
   Citrate <-> Cis-Aconitate + H2O  (cytosol)
   Genes: KJGGLKMO_00783 or KJGGLKMO_03450

7. Aconitase (half-reaction B, Isocitrate hydro-lyase), EC 4.2.1.3
   Cis-Aconitate + H2O <-> Isocitrate  (cytosol)
   Genes: KJGGLKMO_00783 or KJGGLKMO_03450

8. Isocitrate dehydrogenase (NADP), EC 1.1.1.42
   Isocitrate + NADP+ <-> 2-Oxoglutarate + CO2 + NADPH  (cytosol)
   Genes: KJGGLKMO_00146

9. 2-Oxogluterate dehydrogenase, EC 1.2.1.52, 1.2.4.2, 1.8.1.4, 2.3.1.61
   2-Oxoglutarate + CoA + NAD+ -> CO2 + NADH + Succinyl-CoA  (cytosol)
   Genes: KJGGLKMO_03029 and KJGGLKMO_03030 and KJGGLKMO_03454

10. Citrate lyase, EC 4.1.3.6
   Citrate -> Acetate + Oxaloacetate  (cytosol)
   Genes: KJGGLKMO_02043 or (KJGGLKMO_02044 and KJGGLKMO_02045 and KJGGLKMO_02046) or (KJGGLKMO_02043 and KJGGLKMO_02044 and KJGGLKMO_02045 and KJGGLKMO_02046)

11. Malate dehydrogenase (ubiquinone 8 as acceptor)
   L-Malate + Ubiquinone-8 -> Oxaloacetate + Ubiquinol-8  (cytosol)
   Genes: KJGGLKMO_01471

12. Malate dehydrogenase (menaquinone 8 as acceptor)
   L-Malate + Menaquinone 8 -> Menaquinol 8 + Oxaloacetate  (cytosol)
   Genes: KJGGLKMO_01471

13. Fumarate reductase
   Fumarate + Menaquinol 8 -> Menaquinone 8 + Succinate  (cytosol)
   Genes: KJGGLKMO_03806 or (KJGGLKMO_03806 and KJGGLKMO_03807 and KJGGLKMO_03808 and KJGGLKMO_03809)

Genes: KJGGLKMO_00783, KJGGLKMO_03450, KJGGLKMO_03029, KJGGLKMO_03030, KJGGLKMO_03454, KJGGLKMO_02043, KJGGLKMO_02044, KJGGLKMO_02045, KJGGLKMO_02046, KJGGLKMO_03024, KJGGLKMO_03806, KJGGLKMO_03807, KJGGLKMO_03808, KJGGLKMO_03809, KJGGLKMO_00478, KJGGLKMO_00479, KJGGLKMO_04338, KJGGLKMO_00146, KJGGLKMO_03122, KJGGLKMO_04162, KJGGLKMO_01471, KJGGLKMO_03032, KJGGLKMO_03031